Tyrosine Tryptophan and Phenylalanine Metabolism in Lactococcus lactis
Subsystem of lactis_Fisetin (AndrasHartmann/OptPipe), a genome-scale metabolic model of Lactococcus lactis. It holds 3 reactions and 4 genes.

reaction | equation | compartment | EC | gene rule | PMID
DAHPS: 3 deoxy D arabino heptulosonate 7 phosphate synthetase | D Erythrose 4 phosphate + H2O + Phosphoenolpyruvate -> 2 Dehydro 3 deoxy D arabino heptonate 7 phosphate + Phosphate | cytoplasm | - | llmg_0125 or llmg_1227 | -
DHQD: 3 dehydroquinate dehydratase | 3_Dehydroquinate <-> 3_Dehydroshikimate + H2O | cytoplasm | - | llmg_0782 | -
SHK3D: shikimate dehdrogenase | 3_Dehydroshikimate + H + Nicotinamide adenine dinucleotide phosphate reduced <-> NADP+ + Shikimate | cytoplasm | - | llmg_1939 | -